OptFlux repository model iYL1228: Butanoate Metabolism
Organism: Klebsiella pneumoniae subsp. pneumoniae MGH 78578
4 reactions and 2 genes.

1. acetolactate decarboxylase, EC 4.1.1.5
   (S)-2-Acetolactate + H+ => (R)-Acetoin + CO2  (cytoplasm)
   Genes: KPN_02059

2. acetoin dehydrogenase, EC 1.1.1.303
   (R)-Acetoin + NAD+ => Diacetyl + H+ + NADH  (cytoplasm)
   Genes: KPN_02061

3. acetoin dehydrogenase
   (R)-Acetoin + NADP+ => Diacetyl + H+ + NADPH  (cytoplasm)
   Genes: KPN_02061

4. (R,R)-butanediol dehydrogenase, EC 1.1.1.4
   (R,R)-2,3-Butanediol + NAD+ <=> (R)-Acetoin + H+ + NADH  (cytoplasm)